One subsystem of filtered-Reactions.tbl (DriesClose/Validation-PaRMMoSaHN), a genome-scale metabolic model of an organism or community that the file does not name: 4 reactions and 4 genes.

reaction | equation | compartment | EC | gene rule | PMID
Maltose alpha-D-glucosylmutase | Maltose ⇌ TRHL | cytosol | 5.4.99.16 | KDHFCO_03915 or KDHFCO_03925 or KDHFCO_03930 | -
Maltose alpha-D-glucosylmutase | beta-Maltose ⇌ TRHL | cytosol | 5.4.99.16 | KDHFCO_03915 or KDHFCO_03925 or KDHFCO_03930 | -
1,4-alpha-glucan branching enzyme (glycogen -> bglycogen) | branching glycogen → Glycogen | cytosol | 2.4.1.18 | KDHFCO_00840 | -
1,4-alpha-glucan branching enzyme | Amylose ⇌ Glycogen | cytosol | 2.4.1.18 | KDHFCO_00840 | -

Subsystem: glycogen biosynthesis III (from alpha-maltose 1-phosphate)